# Carbon metabolism - Methanothermobacter sp. THM-2
KEGG pathway metj01200
Organism: Methanothermobacter sp. THM-2 (Prokaryotes > Archaea > Methanobacteriota > Methanothermobacter)
Genes are placed on KEGG's reference pathway by orthology. The organism may not use every step.
Only part of this genome's gene assignments is listed here.
Class: Pathway map

Carbon metabolism is the most basic aspect of life. This map presents an overall view of central carbon metabolism, where the number of carbons is shown for each compound denoted by a circle, excluding a cofactor (CoA, CoM, THF, or THMPT) that is replaced by an asterisk. The map contains carbon utilization pathways of glycolysis (map00010), pentose phosphate pathway (map00030), and citrate cycle (map00020), and six known carbon fixation pathways (map00710 and map00720) as well as some pathways of methane metabolism (map00680). The six carbon fixation pathways are: (1) reductive pentose phosphate cycle (Calvin cycle) in plants and cyanobacteria that perform oxygenic photosynthesis, (2) reductive citrate cycle in photosynthetic green sulfur bacteria and some chemolithoautotrophs, (3) 3-hydroxypropionate bi-cycle in photosynthetic green nonsulfur bacteria, two variants of 4-hydroxybutyrate pathways in Crenarchaeota called (4) hydroxypropionate-hydroxybutyrate cycle and (5) dicarboxylate-hydroxybutyrate cycle, and (6) reductive acetyl-CoA pathway in methanogenic bacteria.

## Methanogenesis, CO2 => methane (module M00567, complete in this genome)
(1) CO2 <=> Formylmethanofuran. Formylmethanofuran + 2 Oxidized ferredoxin + H2O <=> Methanofuran + 2 Reduced ferredoxin + CO2 + 2 H+ (R03015, EC 1.2.7.12). Catalysed by formylmethanofuran dehydrogenase subunit A: FZP68_05420; formylmethanofuran dehydrogenase subunit B: FZP68_04420, FZP68_05430; formylmethanofuran dehydrogenase subunit C: FZP68_04425, FZP68_05425; formylmethanofuran dehydrogenase subunit D: FZP68_05415; 4Fe-4S ferredoxin: FZP68_05400; 4Fe-4S ferredoxin: FZP68_04390, FZP68_05405; 4Fe-4S ferredoxin: FZP68_05410; formylmethanofuran dehydrogenase subunit E: FZP68_02260, FZP68_04430.
(2) Formylmethanofuran => 5-Formyl-5,6,7,8-tetrahydromethanopterin. Formylmethanofuran + 5,6,7,8-Tetrahydromethanopterin <=> Methanofuran + 5-Formyl-5,6,7,8-tetrahydromethanopterin (R03390, EC 2.3.1.101). Catalysed by formylmethanofuran--tetrahydromethanopterin N-formyltransferase: fhcD (FZP68_02705), FZP68_08825.
(3) 5-Formyl-5,6,7,8-tetrahydromethanopterin <=> 5,10-Methenyltetrahydromethanopterin. 5,10-Methenyltetrahydromethanopterin + H2O <=> 5-Formyl-5,6,7,8-tetrahydromethanopterin + H+ (R03464, EC 3.5.4.27). Catalysed by methenyltetrahydromethanopterin cyclohydrolase: mch (FZP68_00760).
(4) 5,10-Methenyltetrahydromethanopterin => 5,10-Methylenetetrahydromethanopterin. 5,10-Methylenetetrahydromethanopterin + Coenzyme F420 + H+ <=> 5,10-Methenyltetrahydromethanopterin + Reduced coenzyme F420 (R04456, EC 1.5.98.1). Catalysed by methylenetetrahydromethanopterin dehydrogenase: FZP68_01710. Alternatively: 5,10-Methenyltetrahydromethanopterin + Hydrogen <=> 5,10-Methylenetetrahydromethanopterin + H+ (R04455, EC 1.12.98.2). Catalysed by 5,10-methenyltetrahydromethanopterin hydrogenase: hmd (FZP68_03330).
(5) 5,10-Methylenetetrahydromethanopterin => 5-Methyl-5,6,7,8-tetrahydromethanopterin. 5,10-Methylenetetrahydromethanopterin + Reduced coenzyme F420 <=> 5-Methyl-5,6,7,8-tetrahydromethanopterin + Coenzyme F420 (R04464, EC 1.5.98.2). Catalysed by 5,10-methylenetetrahydromethanopterin reductase: mer (FZP68_06355).
(6) 5-Methyl-5,6,7,8-tetrahydromethanopterin + Coenzyme M => 2-(Methylthio)ethanesulfonate. 5-Methyl-5,6,7,8-tetrahydromethanopterin + Coenzyme M + 2 Sodium cation(side 1) <=> 5,6,7,8-Tetrahydromethanopterin + 2-(Methylthio)ethanesulfonate + 2 Sodium cation(side 2) (R04347, EC 7.2.1.4). Catalysed by tetrahydromethanopterin S-methyltransferase subunit A: mtrA (FZP68_03245), mtrA (FZP68_03700); tetrahydromethanopterin S-methyltransferase subunit B: FZP68_03240; tetrahydromethanopterin S-methyltransferase subunit C: mtrC (FZP68_03235); tetrahydromethanopterin S-methyltransferase subunit D: mtrD (FZP68_03230); tetrahydromethanopterin S-methyltransferase subunit E: mtrE (FZP68_03225); tetrahydromethanopterin S-methyltransferase subunit F: mtrF (FZP68_03250); tetrahydromethanopterin S-methyltransferase subunit G: mtrG (FZP68_03255); tetrahydromethanopterin S-methyltransferase subunit H: mtrH (FZP68_03260).
(7) 2-(Methylthio)ethanesulfonate + Coenzyme B => Methane + Coenzyme M 7-mercaptoheptanoylthreonine-phosphate heterodisulfide. Coenzyme B + 2-(Methylthio)ethanesulfonate <=> Coenzyme M 7-mercaptoheptanoylthreonine-phosphate heterodisulfide + Methane (R04541, EC 2.8.4.1). Catalysed by methyl-coenzyme M reductase alpha subunit: mcrA (FZP68_03220), mcrA (FZP68_03395); methyl-coenzyme M reductase beta subunit: mcrB (FZP68_03200), mcrB (FZP68_03380); methyl-coenzyme M reductase gamma subunit: mcrG (FZP68_03215), mcrG (FZP68_03390).
(8) Coenzyme M 7-mercaptoheptanoylthreonine-phosphate heterodisulfide => Coenzyme B + Coenzyme M. Coenzyme B + Coenzyme M + 2 Oxidized ferredoxin <=> Coenzyme M 7-mercaptoheptanoylthreonine-phosphate heterodisulfide + 2 Reduced ferredoxin + 2 H+ (R11931, EC 1.8.7.3). Catalysed by heterodisulfide reductase subunit A2: FZP68_02100; heterodisulfide reductase subunit B2: hdrB (FZP68_06955); heterodisulfide reductase subunit C2: hdrC (FZP68_06950). Alternatively: Coenzyme B + Coenzyme M + 2 Coenzyme F420 + 2 Reduced ferredoxin + 2 H+ <=> Coenzyme M 7-mercaptoheptanoylthreonine-phosphate heterodisulfide + 2 Reduced coenzyme F420 + 2 Oxidized ferredoxin (R11928, EC 1.8.98.4). Catalysed by heterodisulfide reductase subunit A2: FZP68_02100; heterodisulfide reductase subunit B2: hdrB; heterodisulfide reductase subunit C2: hdrC. Alternatively: Coenzyme B + Coenzyme M + 2 Reduced ferredoxin + 2 H+ <=> Coenzyme M 7-mercaptoheptanoylthreonine-phosphate heterodisulfide + 2 Oxidized ferredoxin + 2 Hydrogen (R11943, EC 1.8.98.5). Catalysed by heterodisulfide reductase subunit A2: FZP68_02100; heterodisulfide reductase subunit B2: hdrB; heterodisulfide reductase subunit C2: hdrC; F420-non-reducing hydrogenase large subunit: FZP68_03370; F420-non-reducing hydrogenase iron-sulfur subunit: FZP68_03350, FZP68_03360; F420-non-reducing hydrogenase small subunit: FZP68_03365. Alternatively: Coenzyme B + Coenzyme M + 2 Reduced ferredoxin + 2 CO2 + 2 H+ <=> Coenzyme M 7-mercaptoheptanoylthreonine-phosphate heterodisulfide + 2 Oxidized ferredoxin + 2 Formate (R11944, EC 1.8.98.6). Catalysed by formate dehydrogenase (coenzyme F420) beta subunit: FZP68_03345; heterodisulfide reductase subunit A2: FZP68_02100; heterodisulfide reductase subunit B2: hdrB; heterodisulfide reductase subunit C2: hdrC; F420-non-reducing hydrogenase iron-sulfur subunit: FZP68_03350, FZP68_03360; formate dehydrogenase (coenzyme F420) alpha subunit: FZP68_03340.

## Methanogenesis, acetate => methane (module M00357, complete in this genome)
(1) Acetate <=> Acetyl phosphate. Reaction R00315.
(2) Acetyl phosphate <=> Acetyl-CoA. Reaction R00230.
* Alternative to steps 1-2: Acetate => Acetyl-CoA. ATP + Acetate + CoA <=> AMP + Diphosphate + Acetyl-CoA (R00235, EC 6.2.1.1). Catalysed by acetyl-CoA synthetase: FZP68_01110, acs (FZP68_05655).
(3) Acetyl-CoA => 5-Methyl-5,6,7,8-tetrahydromethanopterin. Acetyl-CoA + 5,6,7,8-Tetrahydromethanopterin <=> CoA + 5-Methyl-5,6,7,8-tetrahydromethanopterin + CO (R09096). Catalysed by acetyl-CoA decarbonylase/synthase, CODH/ACS complex subunit beta: cdhC (FZP68_06140); acetyl-CoA decarbonylase/synthase, CODH/ACS complex subunit delta: FZP68_06150; acetyl-CoA decarbonylase/synthase, CODH/ACS complex subunit gamma: FZP68_06155.
(4) 5-Methyl-5,6,7,8-tetrahydromethanopterin + Coenzyme M => 2-(Methylthio)ethanesulfonate. Reaction R04347 (mtrA, FZP68_03240, mtrC, mtrD, mtrE, mtrF, mtrG, mtrH), as in step 6 of module M00567.
(5) 2-(Methylthio)ethanesulfonate + Coenzyme B => Methane + Coenzyme M 7-mercaptoheptanoylthreonine-phosphate heterodisulfide. Reaction R04541 (mcrA, mcrB, mcrG), as in step 7 of module M00567.
(6) Coenzyme M 7-mercaptoheptanoylthreonine-phosphate heterodisulfide => Coenzyme B + Coenzyme M. Reaction R11931 (FZP68_02100, hdrB, hdrC), as in step 8 of module M00567. Alternatively: Reaction R11928 (FZP68_02100, hdrB, hdrC), as in step 8 of module M00567. Alternatively: Reaction R11943 (FZP68_02100, hdrB, hdrC, FZP68_03370, FZP68_03350, FZP68_03360, FZP68_03365), as in step 8 of module M00567. Alternatively: Reaction R11944 (FZP68_03345, FZP68_02100, hdrB, hdrC, FZP68_03350, FZP68_03360, FZP68_03340), as in step 8 of module M00567.

## Acetyl-CoA pathway, CO2 => acetyl-CoA (module M00422, complete in this genome)
(1) CO2 <=> CO. CO + H2O + 2 Oxidized ferredoxin <=> CO2 + 2 Reduced ferredoxin + 2 H+ (R07157, EC 1.2.7.4). Catalysed by anaerobic carbon-monoxide dehydrogenase, CODH/ACS complex subunit alpha: FZP68_03850; anaerobic carbon-monoxide dehydrogenase, CODH/ACS complex subunit epsilon: FZP68_03855, FZP68_06135; anaerobic carbon-monoxide dehydrogenase iron sulfur subunit: FZP68_06275, FZP68_06280.
(2) CO => Acetyl-CoA. Reaction R09096 (cdhC, FZP68_06150, FZP68_06155), as in step 3 of module M00357. Alternatively: Acetyl-CoA + Tetrahydrosarcinapterin <=> CoA + 5-Methyl-H4SPT + CO (R10219). Catalysed by acetyl-CoA decarbonylase/synthase, CODH/ACS complex subunit beta: cdhC; acetyl-CoA decarbonylase/synthase, CODH/ACS complex subunit delta: FZP68_06150; acetyl-CoA decarbonylase/synthase, CODH/ACS complex subunit gamma: FZP68_06155.

## Pentose phosphate pathway, archaea, fructose-6P => ribose-5P (module M00580, complete in this genome)
(1) D-Fructose 6-phosphate <=> D-arabino-Hex-3-ulose 6-phosphate. D-arabino-Hex-3-ulose 6-phosphate <=> D-Fructose 6-phosphate (R05339, EC 5.3.1.27). Catalysed by 6-phospho-3-hexuloisomerase: hxlB (FZP68_05365), hxlB (FZP68_08190).
(2) D-arabino-Hex-3-ulose 6-phosphate <=> D-Ribulose 5-phosphate. D-Ribulose 5-phosphate + Formaldehyde <=> D-arabino-Hex-3-ulose 6-phosphate (R05338, EC 4.1.2.43). Catalysed by bifunctional enzyme Fae/Hps: FZP68_01675.
(3) D-Ribulose 5-phosphate <=> D-Ribose 5-phosphate. D-Ribose 5-phosphate <=> D-Ribulose 5-phosphate (R01056, EC 5.3.1.6). Catalysed by ribose 5-phosphate isomerase A: rpiA (FZP68_05100).

## CAM (Crassulacean acid metabolism), dark (module M00168, complete in this genome)
(1) Phosphoenolpyruvate + CO2 => Oxaloacetate. Orthophosphate + Oxaloacetate <=> H2O + Phosphoenolpyruvate + CO2 (R00345, EC 4.1.1.31). Catalysed by phosphoenolpyruvate carboxylase: FZP68_04305.
(2) Oxaloacetate <=> (S)-Malate. (S)-Malate + NAD+ <=> Oxaloacetate + NADH + H+ (R00342, EC 1.1.1.37). Catalysed by malate dehydrogenase: FZP68_07900.

## Reductive citrate cycle (Arnon-Buchanan cycle) (module M00173, partly present)
(1) Acetyl-CoA <=> Pyruvate. 2 Reduced ferredoxin + Acetyl-CoA + CO2 + 2 H+ <=> 2 Oxidized ferredoxin + Pyruvate + CoA (R01196, EC 1.2.7.1, 1.2.7.11). Catalysed by pyruvate ferredoxin oxidoreductase alpha subunit: porA (FZP68_06290); pyruvate ferredoxin oxidoreductase beta subunit: FZP68_06285; pyruvate ferredoxin oxidoreductase delta subunit: FZP68_06295; pyruvate ferredoxin oxidoreductase gamma subunit: FZP68_06300; 2-oxoglutarate/2-oxoacid ferredoxin oxidoreductase subunit alpha: FZP68_03875, FZP68_04775; 2-oxoglutarate/2-oxoacid ferredoxin oxidoreductase subunit beta: FZP68_03870, FZP68_04780.
(2) Pyruvate => Phosphoenolpyruvate. ATP + Pyruvate + H2O <=> AMP + Phosphoenolpyruvate + Orthophosphate (R00199, EC 2.7.9.2). Catalysed by pyruvate, water dikinase: ppsA (FZP68_03455).
(3) Phosphoenolpyruvate => Oxaloacetate. Reaction R00345 (FZP68_04305), as in step 1 of module M00168.
* Alternative to steps 2-3: Pyruvate => Oxaloacetate. ATP + Pyruvate + HCO3- <=> ADP + Orthophosphate + Oxaloacetate (R00344, EC 6.4.1.1). Catalysed by pyruvate carboxylase subunit A: FZP68_07150; pyruvate carboxylase subunit B: oadA (FZP68_03510).
(4) Oxaloacetate <=> (S)-Malate. Reaction R00342 (FZP68_07900), as in step 2 of module M00168.
(5) (S)-Malate <=> Fumarate. (S)-Malate <=> Fumarate + H2O (R01082, EC 4.2.1.2). Catalysed by fumarate hydratase subunit alpha: FZP68_06270; fumarate hydratase subunit beta: FZP68_03465.
(6) Fumarate <=> Succinate. Reaction R02164 or R00402.
(7) Succinate <=> Succinyl-CoA. ATP + Succinate + CoA <=> ADP + Orthophosphate + Succinyl-CoA (R00405, EC 6.2.1.5). Catalysed by succinyl-CoA synthetase alpha subunit: sucD (FZP68_04915).
(8) Succinyl-CoA <=> 2-Oxoglutarate. 2 Reduced ferredoxin + Succinyl-CoA + CO2 + 2 H+ <=> 2 Oxidized ferredoxin + 2-Oxoglutarate + CoA (R01197, EC 1.2.7.11, 1.2.7.3). Catalysed by 2-oxoglutarate/2-oxoacid ferredoxin oxidoreductase subunit alpha: FZP68_03875, FZP68_04775; 2-oxoglutarate/2-oxoacid ferredoxin oxidoreductase subunit beta: FZP68_03870, FZP68_04780; 2-oxoglutarate ferredoxin oxidoreductase subunit delta: FZP68_03880; 2-oxoglutarate ferredoxin oxidoreductase subunit gamma: FZP68_03865.
(9) 2-Oxoglutarate <=> Isocitrate. Reaction R00267.
(10) Isocitrate => cis-Aconitate. Reaction R01900.
(11) cis-Aconitate => Citrate. Reaction R01325.
(12) Citrate => (3S)-Citryl-CoA. Reaction R01322.
(13) (3S)-Citryl-CoA => Oxaloacetate + Acetyl-CoA. Reaction R00354.

## Glycolysis (Embden-Meyerhof pathway), glucose => pyruvate (module M00001, partly present)
(1) alpha-D-Glucose => alpha-D-Glucose 6-phosphate. Reaction R01786 or R02189 or R09085.
(2) alpha-D-Glucose 6-phosphate <=> D-Fructose 6-phosphate. Reaction R13199.
(3) D-Fructose 6-phosphate => D-Fructose 1,6-bisphosphate. Reaction R00756 or R05805.
(4) D-Fructose 1,6-bisphosphate <=> Glycerone phosphate + D-Glyceraldehyde 3-phosphate (R01068, EC 4.1.2.13). Catalysed by fructose 1,6-bisphosphate aldolase/phosphatase: FZP68_06020; fructose-bisphosphate aldolase / 2-amino-3,7-dideoxy-D-threo-hept-6-ulosonate synthase: FZP68_04960.
(5) Glycerone phosphate <=> D-Glyceraldehyde 3-phosphate. D-Glyceraldehyde 3-phosphate <=> Glycerone phosphate (R01015, EC 5.3.1.1). Catalysed by triosephosphate isomerase (TIM): tpiA (FZP68_03815).
(6) D-Glyceraldehyde 3-phosphate <=> 3-Phospho-D-glyceroyl phosphate. D-Glyceraldehyde 3-phosphate + Orthophosphate + NAD+ <=> 3-Phospho-D-glyceroyl phosphate + NADH + H+ (R01061, EC 1.2.1.59). Catalysed by glyceraldehyde-3-phosphate dehydrogenase (NAD(P)+) (phosphorylating): FZP68_03995. Alternatively: D-Glyceraldehyde 3-phosphate + Orthophosphate + NADP+ <=> 3-Phospho-D-glyceroyl phosphate + NADPH + H+ (R01063, EC 1.2.1.59). Catalysed by glyceraldehyde-3-phosphate dehydrogenase (NAD(P)+) (phosphorylating): FZP68_03995.
(7) 3-Phospho-D-glyceroyl phosphate <=> 3-Phospho-D-glycerate. ATP + 3-Phospho-D-glycerate <=> ADP + 3-Phospho-D-glyceroyl phosphate (R01512, EC 2.7.2.3). Catalysed by phosphoglycerate kinase: pgk (FZP68_03810).
(8) 3-Phospho-D-glycerate <=> 2-Phospho-D-glycerate. 2-Phospho-D-glycerate <=> 3-Phospho-D-glycerate (R01518, EC 5.4.2.12). Catalysed by 2,3-bisphosphoglycerate-independent phosphoglycerate mutase: FZP68_05595, FZP68_08880.
(9) 2-Phospho-D-glycerate <=> Phosphoenolpyruvate. 2-Phospho-D-glycerate <=> Phosphoenolpyruvate + H2O (R00658, EC 4.2.1.11). Catalysed by enolase 1/2/3: eno (FZP68_07375).
(10) Phosphoenolpyruvate => Pyruvate. Reaction R00200.

## Serine biosynthesis, glycerate-3P => serine (module M00020, partly present)
(1) 3-Phospho-D-glycerate => 3-Phosphonooxypyruvate. 3-Phospho-D-glycerate + NAD+ <=> 3-Phosphonooxypyruvate + NADH + H+ (R01513, EC 1.1.1.95). Catalysed by D-3-phosphoglycerate dehydrogenase / 2-oxoglutarate reductase: FZP68_04175.
(2) 3-Phosphonooxypyruvate => O-Phospho-L-serine. Reaction R04173.
(3) O-Phospho-L-serine => L-Serine. O-Phospho-L-serine + H2O <=> L-Serine + Orthophosphate (R00582, EC 3.1.3.3). Catalysed by phosphoserine phosphatase: serB (FZP68_05760).

## Further reactions
* Acetoacetyl-CoA <=> Acetyl-CoA. 2 Acetyl-CoA <=> CoA + Acetoacetyl-CoA (R00238, EC 2.3.1.9). Catalysed by acetyl-CoA C-acetyltransferase: FZP68_00660.
* D-Fructose 1,6-bisphosphate => D-Fructose 6-phosphate. D-Fructose 1,6-bisphosphate + H2O <=> D-Fructose 6-phosphate + Orthophosphate (R00762, EC 3.1.3.11). Catalysed by fructose 1,6-bisphosphate aldolase/phosphatase: FZP68_06020.
* Glycine => L-Serine. 5,10-Methylenetetrahydrofolate + Glycine + H2O <=> Tetrahydrofolate + L-Serine (R00945, EC 2.1.2.1). Catalysed by glycine hydroxymethyltransferase: FZP68_02105.
* Glycine => Ammonia. Glycine + Tetrahydrofolate + NAD+ <=> 5,10-Methylenetetrahydrofolate + Ammonia + CO2 + NADH + H+ (R01221, EC 1.4.1.27). Catalysed by dihydrolipoyl dehydrogenase: FZP68_05855.
* CO2 => Formate. Formate + NADP+ <=> CO2 + NADPH + H+ (R00134, EC 1.17.1.10). Catalysed by formate dehydrogenase (NADP+) alpha subunit: FZP68_05395.
* 5-Methyltetrahydrofolate + CO => Acetyl-CoA + Tetrahydrofolate. Tetrahydrofolate + Acetyl-CoA <=> 5-Methyltetrahydrofolate + CoA + CO (R10243, EC 2.1.1.258, 2.3.1.169). Catalysed by acetyl-CoA decarbonylase/synthase, CODH/ACS complex subunit delta: FZP68_06150; acetyl-CoA decarbonylase/synthase, CODH/ACS complex subunit gamma: FZP68_06155.
* Fumarate <=> Succinate. Fumarate + Coenzyme M + Coenzyme B <=> Succinate + Coenzyme M 7-mercaptoheptanoylthreonine-phosphate heterodisulfide (R10660, EC 1.3.4.1). Catalysed by fumarate reductase (CoM/CoB) subunit A: FZP68_01540; fumarate reductase (CoM/CoB) subunit B: FZP68_06805.
* Dihydrolipoylprotein => Lipoylprotein. Dihydrolipoylprotein + NAD+ <=> Lipoylprotein + NADH + H+ (R03815, EC 1.8.1.4). Catalysed by dihydrolipoyl dehydrogenase: FZP68_05855.
* D-Ribose 5-phosphate <=> 5-Phospho-alpha-D-ribose 1-diphosphate. ATP + D-Ribose 5-phosphate <=> AMP + 5-Phospho-alpha-D-ribose 1-diphosphate (R01049, EC 2.7.6.1). Catalysed by ribose-phosphate pyrophosphokinase: FZP68_00705.
* Pyruvate => Acetyl-CoA. Pyruvate + CoA + NAD+ <=> Acetyl-CoA + CO2 + NADH + H+ (R00209, EC 1.2.1.104). Catalysed by dihydrolipoyl dehydrogenase: FZP68_05855.
* 2-Oxoglutarate => Succinyl-CoA. 2-Oxoglutarate + CoA + NAD+ <=> Succinyl-CoA + CO2 + NADH + H+ (R08549, EC 1.2.1.105). Catalysed by dihydrolipoyl dehydrogenase: FZP68_05855.
* Formylmethanofuran => Formate. Formylmethanofuran + H2O <=> Formate + Methanofuran (R08060, EC 1.2.7.12). Catalysed by formylmethanofuran dehydrogenase subunit A: FZP68_05420; formylmethanofuran dehydrogenase subunit B: FZP68_04420, FZP68_05430; formylmethanofuran dehydrogenase subunit C: FZP68_04425, FZP68_05425; formylmethanofuran dehydrogenase subunit D: FZP68_05415; 4Fe-4S ferredoxin: FZP68_05400; 4Fe-4S ferredoxin: FZP68_04390, FZP68_05405; 4Fe-4S ferredoxin: FZP68_05410; formylmethanofuran dehydrogenase subunit E: FZP68_02260, FZP68_04430.
* Formate => CO2. Formate + Coenzyme F420 <=> CO2 + Reduced coenzyme F420 (R10797, EC 1.17.98.3). Catalysed by formate dehydrogenase (coenzyme F420) beta subunit: FZP68_03345; formate dehydrogenase (coenzyme F420) alpha subunit: FZP68_03340.
* Links Coenzyme M + 5-Methyl-H4SPT and 2-(Methylthio)ethanesulfonate + Tetrahydrosarcinapterin. 5-Methyl-H4SPT + Coenzyme M + 2 Sodium cation(side 1) <=> Tetrahydrosarcinapterin + 2-(Methylthio)ethanesulfonate + 2 Sodium cation(side 2) (R12291, EC 7.2.1.4). Catalysed by tetrahydromethanopterin S-methyltransferase subunit A: mtrA; tetrahydromethanopterin S-methyltransferase subunit B: FZP68_03240; tetrahydromethanopterin S-methyltransferase subunit C: mtrC; tetrahydromethanopterin S-methyltransferase subunit D: mtrD; tetrahydromethanopterin S-methyltransferase subunit E: mtrE; tetrahydromethanopterin S-methyltransferase subunit F: mtrF; tetrahydromethanopterin S-methyltransferase subunit G: mtrG; tetrahydromethanopterin S-methyltransferase subunit H: mtrH.
* Formaldehyde => 5,10-Methylenetetrahydromethanopterin. 5,6,7,8-Tetrahydromethanopterin + Formaldehyde <=> 5,10-Methylenetetrahydromethanopterin + H2O (R08058, EC 4.2.1.147). Catalysed by bifunctional enzyme Fae/Hps: FZP68_01675.

## Modules complete in this genome
* Methanogenesis, acetate => methane (M00357)
* PRPP biosynthesis, ribose-5P => PRPP (M00005)
* Acetyl-CoA pathway, CO2 => acetyl-CoA (M00422)
* Methanogenesis, CO2 => methane (M00567)
* Pentose phosphate pathway, archaea, fructose-6P => ribose-5P (M00580)
* CAM (Crassulacean acid metabolism), dark (M00168)
* Pyruvate oxidation, pyruvate => acetyl-CoA (M00307)
